AGORA2 Salmonella enterica subsp enterica serovar Gallinarum str 9184: Squalene and cholesterol synthesis
Organism: Salmonella enterica subsp enterica serovar Gallinarum str 9184
4 reactions and 6 genes.

- (R)-5-Diphosphomevalonate + ATP → ADP + CO2 + Isopentenyl diphosphate + phosphate in the cytosol. Diphosphomevalonate Decarboxylase, Cytosol, encoded by WP_000137619.1. MetaNetX MNXR68753.
- Isopentenyl diphosphate ⇌ Dimethylallyl diphosphate in the cytosol. Isopentenyl-Diphosphate D-Isomerase (EC 5.3.3.2), encoded by SEEG9184_RS05675 or WP_000133990.1. Rhea 23287; KEGG R01123; MetaNetX MNXR100796.
- Farnesyl diphosphate ⇌ alpha-Farnesene + Diphosphate in the cytosol. (2E,6E)-farnesyl-diphosphate diphosphate-lyase(alpha-farnesene-forming), encoded by SEEG9184_RS08505 or WP_000918457.1.
- ATP + (R)-mevalonate → (R)-5-phosphonatomevalonate(3-) + ADP + H+ in the cytosol. Mevalonate Kinase (ATP) Cytosol, encoded by WP_001219273.1. MetaNetX MNXR3507.

Genes: WP_000137619.1, SEEG9184_RS08505, WP_000918457.1, SEEG9184_RS05675, WP_000133990.1, WP_001219273.1